Terpenoid backbone biosynthesis in Akkermansia sp. UBA7090
Subsystem of 1945966.0 (lanl/friendlyNets), a genome-scale metabolic model of Akkermansia sp. UBA7090. It holds 11 reactions and 7 genes.
The model file names no subsystems; reactions are grouped by the subsystem or pathway that their identifiers have in BiGG, VMH, KEGG or MetaCyc, so a group may be only a fragment of its pathway.

1. 1-Deoxy-D-xylulose-5-phosphate isomeroreductase (rxn03958_c0), EC 1.1.1.267
   2-C-methyl-D-erythritol4-phosphate + NADP <-> NADPH + H+ + 1-deoxy-D-xylulose5-phosphate  (cytosol)
   Genes: WP_215435056.1

2. CTP: 2-C-Methyl-D-erythritol 4-phosphate cytidylyltransferase (rxn03907_c0), EC 2.7.7.60
   CTP + 2-C-methyl-D-erythritol4-phosphate -> PPi + 4--cytidine5-diphospho-2-C-methyl-D-erythritol  (cytosol)
   Genes: WP_215434863.1

3. ATP:4-(Cytidine 5'-diphospho)-2-C-methyl-D-erythritol 2-phosphotransferase (rxn03908_c0), EC 2.7.1.148
   4--cytidine5-diphospho-2-C-methyl-D-erythritol + ATP -> ADP + H+ + 2-phospho-4--cytidine5-diphospho-2-C-methyl-D-erythritol  (cytosol)
   Genes: WP_215435876.1

4. 2-Phospho-4-(cytidine 5'-diphospho)-2-C-methyl-D-erythritol CMP-lyase (cyclizing) (rxn03910_c0), EC 4.6.1.12
   2-phospho-4--cytidine5-diphospho-2-C-methyl-D-erythritol <-> 2-C-methyl-D-erythritol2-4-cyclodiphosphate + CMP  (cytosol)
   Genes: WP_231863886.1

5. (E)-4-hydroxy-3-methylbut-2-en-1-yl-diphosphate:oxidized ferredoxinoxidoreductase (hydrating) (rxn14070_c0), EC 1.17.7.1
   2 H+ + 2-C-methyl-D-erythritol2-4-cyclodiphosphate + 2 Reducedferredoxin -> H2O + 1-Hydroxy-2-methyl-2-butenyl 4-diphosphate + 2 Oxidizedferredoxin  (cytosol)

6. 1-hydroxy-2-methyl-2-(E)-butenyl 4-diphosphate reductase (dmpp) (rxn08352_c0), EC 1.17.1.2
   1-Hydroxy-2-methyl-2-butenyl 4-diphosphate + NADH + H+ -> DMAPP + H2O + NAD  (cytosol)
   Genes: WP_067570032.1

7. Dimethylallyl-diphosphate:isopentenyl-diphosphate (rxn01213_c0), EC 2.5.1.1
   Isopentenyldiphosphate + DMAPP -> PPi + H+ + Geranyldiphosphate  (cytosol)

8. Geranyl-diphosphate:isopentenyl-diphosphate geranyltrans-transferase (rxn01466_c0), EC 2.5.1.10
   Geranyldiphosphate + Isopentenyldiphosphate -> PPi + H+ + Farnesyldiphosphate  (cytosol)
   Genes: WP_067569725.1

9. (2E,6E)-farnesyl-diphosphate:isopentenyl-diphosphate farnesyltranstransferase (adding 4 isopentenyl units) (rxn16108_c0), EC 2.5.1.30
   4 Isopentenyldiphosphate + Farnesyldiphosphate -> 4 PPi + 4 H+ + all-trans-Heptaprenyl diphosphate  (cytosol)
   Genes: WP_067571620.1

10. isopentenyl-diphosphate:NAD(P)+ oxidoreductase (rxn04113_c0), EC 1.17.1.2
   NADPH + H+ + 1-Hydroxy-2-methyl-2-butenyl 4-diphosphate -> H2O + NADP + Isopentenyldiphosphate  (cytosol)
   Genes: WP_067570032.1

11. (2E,6E)-farnesyl-diphosphate:isopentenyl-diphosphate cistransferase (adding 8 isopentenyl units) (rxn04308_c0), EC 2.5.1.31
   7 Isopentenyldiphosphate + trans,trans,cis-Geranylgeranyl diphosphate -> 7 PPi + 7 H+ + Bactoprenyl diphosphate  (cytosol)